indole-3-acetate biosynthesis VI (bacteria) in an organism or community that the file does not name
Subsystem of GCA_014931415.1 (dienerlab/2026_strain_course), a genome-scale metabolic model of an organism or community that the file does not name. It holds 9 reactions and 2 genes.

1. L-Aspartate:2-oxoglutarate aminotransferase (rxn00260_c0), EC 2.6.1.1, 2.6.1.57, 2.6.1.27
   2-Oxoglutarate + L-Aspartate ⇌ Oxaloacetate + L-Glutamate  (cytosol)
   Genes: CP063121_1_1202 or CP063121_1_1426

2. L-Tryptophan:2-oxoglutarate aminotransferase (rxn00483_c0), EC 2.6.1.1, 2.6.1.57, 2.6.1.27
   2-Oxoglutarate + L-Tryptophan ⇌ L-Glutamate + Indolepyruvate  (cytosol)
   Genes: CP063121_1_1202 or CP063121_1_1426

3. L-Phenylalanine:2-oxoglutarate aminotransferase (rxn00493_c0), EC 2.6.1.1, 2.6.1.57, 2.6.1.27
   2-Oxoglutarate + L-Phenylalanine ⇌ L-Glutamate + Phenylpyruvate  (cytosol)
   Genes: CP063121_1_1202 or CP063121_1_1426

4. L-Tyrosine:2-oxoglutarate aminotransferase (rxn00527_c0), EC 2.6.1.1, 2.6.1.57, 2.6.1.27
   2-Oxoglutarate + L-Tyrosine ⇌ L-Glutamate + p-hydroxyphenylpyruvate  (cytosol)
   Genes: CP063121_1_1202 or CP063121_1_1426

5. L-Cysteine:2-oxoglutarate aminotransferase (rxn00647_c0), EC 2.6.1.1, 2.6.1.57, 2.6.1.27
   2-Oxoglutarate + L-Cysteine ⇌ L-Glutamate + Mercaptopyruvate  (cytosol)
   Genes: CP063121_1_1202 or CP063121_1_1426

6. L-Cysteate:2-oxoglutarate aminotransferase (rxn01757_c0), EC 2.6.1.1, 2.6.1.57, 2.6.1.27
   2-Oxoglutarate + L-Cysteate ⇌ L-Glutamate + 3-Sulfopyruvate  (cytosol)
   Genes: CP063121_1_1202 or CP063121_1_1426

7. 3-Sulfino-L-alanine:2-oxoglutarate aminotransferase (rxn01906_c0), EC 2.6.1.1, 2.6.1.57, 2.6.1.27
   2-Oxoglutarate + 3-Sulfinoalanine ⇌ L-Glutamate + 3-Sulfinopyruvate  (cytosol)
   Genes: CP063121_1_1202 or CP063121_1_1426

8. 5-Hydroxy-L-tryptophan:2-oxoglutarate aminotransferase (rxn01947_c0), EC 2.6.1.1, 2.6.1.57, 2.6.1.27
   2-Oxoglutarate + 5-Hydroxy-L-tryptophan ⇌ L-Glutamate + 5-Hydroxyindolepyruvate  (cytosol)
   Genes: CP063121_1_1202 or CP063121_1_1426

9. L-erythro-4-Hydroxyglutamate:2-oxoglutarate aminotransferase (rxn15507_c0), EC 2.6.1.1, 2.6.1.57, 2.6.1.27
   2-Oxoglutarate + (2S,4R)-2-amino-4-hydroxypentanedioate ⇌ L-Glutamate + (2R)-2-hydroxy-4-oxopentanedioate  (cytosol)
   Genes: CP063121_1_1202 or CP063121_1_1426